BiGGr 562_19635: Oxidative Phosphorylation
Organism: Escherichia coli (genome 562.19635)
49 reactions and 94 genes.
The model file names no subsystems; reactions are grouped by the subsystem or pathway that their identifiers have in BiGG, VMH, KEGG or MetaCyc, so a group may be only a fragment of its pathway.

- sn-glycerol 3-phosphate(2-) + ubiquinone-8 -> glycerone phosphate(2-) + ubiquinol-8 in the cytosol. glycerol-3-phosphate dehydrogenase (ubiquinone-8), encoded by (OHNHADJM_02271 and OHNHADJM_02270 and OHNHADJM_02269) or OHNHADJM_03534.
- gamma-butyrobetainyl-CoA(3-) + (R)-carnitine <-> (R)-carnitinyl-CoA(3-) + 4-(trimethylammonio)butanoate in the cytosol. gamma-butyrobetainyl-CoA: carnitine CoA transferase (EC 2.8.3.21), encoded by OHNHADJM_00035.
- (R)-carnitine + (E)-4-(trimethylammonio)but-2-enoyl-CoA(3-) <-> (R)-carnitinyl-CoA(3-) + (E)-4-(trimethylammonio)but-2-enoate in the cytosol. crotonobetainyl-CoA: carnitine CoA transferase (EC 2.8.3.21), encoded by OHNHADJM_00035.
- (R)-carnitinyl-CoA(3-) <-> (E)-4-(trimethylammonio)but-2-enoyl-CoA(3-) + H2O in the cytosol. Carnityl-CoA dehydratse (EC 4.2.1.149), encoded by OHNHADJM_00033.
- (R)-carnitinyl-CoA(3-) <-> (S)-carnitinyl-CoA(3-) in the cytosol. carnitine-CoA racemase (EC 5.1.1), encoded by OHNHADJM_00033.
- ATP(4-) + coenzyme A(4-) + (E)-4-(trimethylammonio)but-2-enoate -> ADP(3-) + (E)-4-(trimethylammonio)but-2-enoyl-CoA(3-) + phosphate in the cytosol. Crotonobetaine-CoA Ligase, encoded by OHNHADJM_00034.
- ADP(3-) [cytosol] + 4 hydron [periplasm] + phosphate [cytosol] <-> ATP(4-) [cytosol] + H2O [cytosol] + 3 hydron [cytosol]. ATP synthase (four protons for one ATP) (periplasm) (EC 3.6.3.14), encoded by (OHNHADJM_03867 and OHNHADJM_03859 and OHNHADJM_03861 and OHNHADJM_03863 and OHNHADJM_03862 and OHNHADJM_03860 and OHNHADJM_03866 and OHNHADJM_03864 and OHNHADJM_03865) or (OHNHADJM_03859 and OHNHADJM_03861 and OHNHADJM_03863 and OHNHADJM_03862 and OHNHADJM_03860 and OHNHADJM_03866 and OHNHADJM_03864 and OHNHADJM_03865).
- ATP(4-) + diphosphate(3-) -> ADP(3-) + triphosphate(4-) in the cytosol. polyphosphate kinase, encoded by OHNHADJM_02491.
- ATP(4-) + phosphate -> ADP(3-) + diphosphate(3-) in the cytosol. polyphosphate kinase, encoded by OHNHADJM_02491.
- ATP(4-) + coenzyme A(4-) + (S)-carnitine -> ADP(3-) + (S)-carnitinyl-CoA(3-) + phosphate in the cytosol. D-Carnitine-CoA Ligase, encoded by OHNHADJM_00034.
- ATP(4-) + coenzyme A(4-) + (R)-carnitine -> ADP(3-) + (R)-carnitinyl-CoA(3-) + phosphate in the cytosol. Carnitine-CoA Ligase, encoded by OHNHADJM_00036.
- 2-demethylmenaquinone-8 + hydron + NADH(2-) -> 2-demethylmenaquinol-8 + NAD(1-) in the cytosol. NADH dehydrogenase (demethylmenaquinone-8 & 0 protons), encoded by OHNHADJM_01073 or OHNHADJM_00976 or OHNHADJM_00043 or OHNHADJM_03842.
- 2-demethylmenaquinol-8 + hydron + trimethylamine N-oxide -> 2-demethylmenaquinone-8 + H2O + trimethylammonium in the cytosol. Trimethylamine N-oxide reductase (demethylmenaquinol 8), encoded by OHNHADJM_00884 and OHNHADJM_00885 and OHNHADJM_00883.
- 2-demethylmenaquinone-8 + sn-glycerol 3-phosphate(2-) -> 2-demethylmenaquinol-8 + glycerone phosphate(2-) in the cytosol. glycerol-3-phosphate dehydrogenase (demethylmenaquinone-8) (EC 1.1.99.5), encoded by OHNHADJM_02271 and OHNHADJM_02270 and OHNHADJM_02269.
- 2-demethylmenaquinol-8 + dimethyl sulfoxide -> 2-demethylmenaquinone-8 + dimethyl sulfide + H2O in the cytosol. Dimethyl sulfoxide reductase (Demethylmenaquinol 8), encoded by OHNHADJM_00884 and OHNHADJM_00885 and OHNHADJM_00883.
- 2-demethylmenaquinone-8 + hydron + NADPH(4-) -> 2-demethylmenaquinol-8 + NADP(3-) in the cytosol. NADPH Quinone Reductase (2-Demethylmenaquinone-8), encoded by OHNHADJM_03138.
- 2-demethylmenaquinol-8 [cytosol] + hydron [periplasm] + trimethylamine N-oxide [periplasm] -> 2-demethylmenaquinone-8 [cytosol] + H2O [periplasm] + trimethylammonium [periplasm]. Trimethylamine N-oxide reductase (demethylmenaquinol 8) (periplasm), encoded by (OHNHADJM_00968 and OHNHADJM_00967) or (OHNHADJM_01848 and OHNHADJM_01849).
- 2-demethylmenaquinone-8 [cytosol] + dihydrogen [cytosol] + 2 hydron [cytosol] -> 2-demethylmenaquinol-8 [cytosol] + 2 hydron [periplasm]. Hydrogenase (Demethylmenaquinone-8: 2 protons) (periplasm) (EC 1.18.99.1), encoded by (OHNHADJM_00952 and OHNHADJM_00953 and OHNHADJM_00951) or (OHNHADJM_03100 and OHNHADJM_03103 and OHNHADJM_03102 and OHNHADJM_03101).
- 2-demethylmenaquinol-8 [cytosol] + dimethyl sulfoxide [periplasm] -> 2-demethylmenaquinone-8 [cytosol] + dimethyl sulfide [periplasm] + H2O [periplasm]. Dimethyl sulfoxide reductase (Demethylmenaquinol 8) (periplasm), encoded by OHNHADJM_01848 and OHNHADJM_01849.
- 2-demethylmenaquinone-8 [cytosol] + 4 hydron [cytosol] + NADH(2-) [cytosol] -> 2-demethylmenaquinol-8 [cytosol] + 3 hydron [periplasm] + NAD(1-) [cytosol]. NADH dehydrogenase (demethylmenaquinone-8 & 3 protons) (periplasm) (EC 1.6.5.3), encoded by OHNHADJM_02305 and OHNHADJM_02303 and OHNHADJM_02310 and OHNHADJM_02308 and OHNHADJM_02304 and OHNHADJM_02314 and OHNHADJM_02302 and OHNHADJM_02313 and OHNHADJM_02309 and OHNHADJM_02307 and OHNHADJM_02312 and OHNHADJM_02306 and OHNHADJM_02311.
- 2 hydron [periplasm] + NADH(2-) [cytosol] + NADP(3-) [cytosol] -> 2 hydron [cytosol] + NAD(1-) [cytosol] + NADPH(4-) [cytosol]. NAD(P) transhydrogenase (periplasm) (EC 1.6.1.1), encoded by OHNHADJM_01581 and OHNHADJM_01582.
- hydron + menaquinone-8 + NADH(2-) -> menaquinol-8 + NAD(1-) in the cytosol. NADH dehydrogenase (menaquinone-8 & 0 protons), encoded by OHNHADJM_01073 or OHNHADJM_03842 or OHNHADJM_00043 or OHNHADJM_00976.
- dimethyl sulfoxide + menaquinol-8 -> dimethyl sulfide + H2O + menaquinone-8 in the cytosol. Dimethyl sulfoxide reductase (Menaquinol 8), encoded by (OHNHADJM_01568 and OHNHADJM_01569 and OHNHADJM_01567 and OHNHADJM_01566) or (OHNHADJM_00884 and OHNHADJM_00885 and OHNHADJM_00883).
- sn-glycerol 3-phosphate(2-) + menaquinone-8 -> glycerone phosphate(2-) + menaquinol-8 in the cytosol. glycerol-3-phosphate dehydrogenase (menaquinone-8), encoded by OHNHADJM_02271 and OHNHADJM_02270 and OHNHADJM_02269.
- hydron + menaquinol-8 + trimethylamine N-oxide -> H2O + menaquinone-8 + trimethylammonium in the cytosol. Trimethylamine N-oxide reductase (menaquinol 8), encoded by (OHNHADJM_00884 and OHNHADJM_00885 and OHNHADJM_00883) or (OHNHADJM_01568 and OHNHADJM_01569 and OHNHADJM_01567 and OHNHADJM_01566).
- dihydrogen [cytosol] + 2 hydron [cytosol] + menaquinone-8 [cytosol] -> 2 hydron [periplasm] + menaquinol-8 [cytosol]. Hydrogenase (menaquinone8: 2 protons) (periplasm), encoded by (OHNHADJM_00952 and OHNHADJM_00953 and OHNHADJM_00951) or (OHNHADJM_03100 and OHNHADJM_03103 and OHNHADJM_03102 and OHNHADJM_03101).
- hydron [periplasm] + menaquinol-8 [cytosol] + trimethylamine N-oxide [periplasm] -> H2O [periplasm] + menaquinone-8 [cytosol] + trimethylammonium [periplasm]. Trimethylamine N-oxide reductase (menaquinol 8) (periplasm), encoded by (OHNHADJM_00968 and OHNHADJM_00967) or (OHNHADJM_01848 and OHNHADJM_01849).
- (S)-lactate + menaquinone-8 -> menaquinol-8 + pyruvate in the cytosol. L-Lactate dehydrogenase (menaquinone) (EC 1.1.2.3), encoded by (OHNHADJM_00348 and OHNHADJM_00350 and OHNHADJM_00349) or OHNHADJM_03734.
- dimethyl sulfoxide [periplasm] + menaquinol-8 [cytosol] -> dimethyl sulfide [periplasm] + H2O [periplasm] + menaquinone-8 [cytosol]. Dimethyl sulfoxide reductase (Menaquinol 8) (periplasm), encoded by OHNHADJM_01848 and OHNHADJM_01849.
- hydron + menaquinone-8 + NADPH(4-) -> menaquinol-8 + NADP(3-) in the cytosol. NADPH Quinone Reductase (Menaquinone-8), encoded by OHNHADJM_03138.
- 2 hydron [cytosol] + menaquinol-8 [cytosol] + 0.5 dioxygen [cytosol] -> H2O [cytosol] + 2 hydron [periplasm] + menaquinone-8 [cytosol]. cytochrome oxidase bd (menaquinol-8: 2 protons) (periplasm), encoded by OHNHADJM_00957 and OHNHADJM_00958.
- 4 hydron [cytosol] + menaquinone-8 [cytosol] + NADH(2-) [cytosol] -> 3 hydron [periplasm] + menaquinol-8 [cytosol] + NAD(1-) [cytosol]. NADH dehydrogenase (menaquinone-8 & 3 protons) (periplasm) (EC 1.6.5.3), encoded by OHNHADJM_02305 and OHNHADJM_02303 and OHNHADJM_02310 and OHNHADJM_02308 and OHNHADJM_02304 and OHNHADJM_02314 and OHNHADJM_02302 and OHNHADJM_02313 and OHNHADJM_02309 and OHNHADJM_02307 and OHNHADJM_02312 and OHNHADJM_02306 and OHNHADJM_02311.
- menaquinol-8 + 2 dioxygen -> 2 hydron + menaquinone-8 + 2 superoxide in the cytosol. quinol monooxygenase (menaquinol 8), encoded by OHNHADJM_03139.
- 5 hydron + 3 NADH(2-) + nitrite -> 2 H2O + 3 NAD(1-) + ammonium in the cytosol. nitrite Reductase (NADH) (EC 1.7.1.15, 1.7.1.4), encoded by OHNHADJM_03480 and OHNHADJM_03479.
- NAD(1-) + NADPH(4-) -> NADH(2-) + NADP(3-) in the cytosol. NAD transhydrogenase (EC 1.6.1.1, 1.6.1.2, 1.6.1.3), encoded by OHNHADJM_04111.
- hydron + NADH(2-) + ubiquinone-8 -> NAD(1-) + ubiquinol-8 in the cytosol. NADH dehydrogenase (ubiquinone-8 ), encoded by OHNHADJM_01073 or OHNHADJM_00043 or OHNHADJM_03842 or OHNHADJM_00976.
- 4 hydron [cytosol] + NADH(2-) [cytosol] + ubiquinone-8 [cytosol] -> 3 hydron [periplasm] + NAD(1-) [cytosol] + ubiquinol-8 [cytosol]. NADH dehydrogenase (ubiquinone-8 & 3 protons) (periplasm) (EC 1.6.5.3), encoded by OHNHADJM_02899.
- 2 hydron [cytosol] + 0.5 dioxygen [cytosol] + ubiquinol-8 [cytosol] -> H2O [cytosol] + 2 hydron [periplasm] + ubiquinone-8 [cytosol]. cytochrome oxidase bd (ubiquinol-8: 2 protons) (periplasm), encoded by (OHNHADJM_00957 and OHNHADJM_00958) or (OHNHADJM_00721 and OHNHADJM_00720 and OHNHADJM_00722).
- hydron + NADPH(4-) + ubiquinone-8 -> NADP(3-) + ubiquinol-8 in the cytosol. NADPH Quinone Reductase (Ubiquinone-8), encoded by OHNHADJM_03138.
- dihydrogen [cytosol] + 2 hydron [cytosol] + ubiquinone-8 [cytosol] -> 2 hydron [periplasm] + ubiquinol-8 [cytosol]. hydrogenase (ubiquinone-8: 2 protons) (periplasm), encoded by (OHNHADJM_00952 and OHNHADJM_00953 and OHNHADJM_00951) or (OHNHADJM_03100 and OHNHADJM_03103 and OHNHADJM_03102 and OHNHADJM_03101) or (OHNHADJM_02727 and OHNHADJM_02728 and OHNHADJM_02729 and OHNHADJM_02725 and OHNHADJM_02726 and OHNHADJM_02724).
- 4 hydron [cytosol] + 0.5 dioxygen [cytosol] + ubiquinol-8 [cytosol] -> H2O [cytosol] + 4 hydron [periplasm] + ubiquinone-8 [cytosol]. cytochrome oxidase bo3 (ubiquinol-8: 4 protons) (periplasm), encoded by OHNHADJM_00460 and OHNHADJM_00459 and OHNHADJM_00457 and OHNHADJM_00458.
- formate [periplasm] + 2 hydron [cytosol] + ubiquinone-8 [cytosol] -> CO2 [periplasm] + hydron [periplasm] + ubiquinol-8 [cytosol]. formate dehydrogenase (quinone-8) (periplasm), encoded by (OHNHADJM_04038 and OHNHADJM_04040 and OHNHADJM_04037) or (OHNHADJM_01499 and OHNHADJM_01502 and OHNHADJM_01501).
- formate [periplasm] + 2 hydron [cytosol] + menaquinone-8 [cytosol] -> CO2 [periplasm] + hydron [periplasm] + menaquinol-8 [cytosol]. Formate Dehydrogenase (menaquinone-8) (periplasm), encoded by (OHNHADJM_01499 and OHNHADJM_01502 and OHNHADJM_01501) or (OHNHADJM_04038 and OHNHADJM_04040 and OHNHADJM_04037).
- H2O + pyruvate + ubiquinone-8 -> acetate + CO2 + ubiquinol-8 in the cytosol. pyruvate oxidase, encoded by OHNHADJM_00860.
- D-glucopyranose [periplasm] + H2O [periplasm] + ubiquinone-8 [cytosol] -> D-gluconate [periplasm] + hydron [periplasm] + ubiquinol-8 [cytosol]. Glucose dehydrogenase (ubiquinone-8 as acceptor) (periplasm), encoded by OHNHADJM_00123 or OHNHADJM_00826.
- (S)-lactate + ubiquinone-8 -> pyruvate + ubiquinol-8 in the cytosol. L-Lactate dehydrogenase (ubiquinone) (EC 1.1.2.3), encoded by (OHNHADJM_00350 and OHNHADJM_00348 and OHNHADJM_00349) or OHNHADJM_03734.
- (R)-lactate + ubiquinone-8 -> pyruvate + ubiquinol-8 in the cytosol. D-lactate dehydrogenase, encoded by OHNHADJM_02164.
- 2 dioxygen + ubiquinol-8 -> 2 hydron + 2 superoxide + ubiquinone-8 in the cytosol. quinol monooxygenase (Ubiquinol-8), encoded by OHNHADJM_03139.
- ubiquinone-8 + succinate(2-) -> fumarate(2-) + ubiquinol-8 in the cytosol. succinate dehydrogenase (irreversible), encoded by OHNHADJM_00710 and OHNHADJM_00711 and OHNHADJM_00712 and OHNHADJM_00713.

Genes: OHNHADJM_02271, OHNHADJM_02270, OHNHADJM_02269, OHNHADJM_03534, OHNHADJM_00860, OHNHADJM_01073, OHNHADJM_00976, OHNHADJM_00043, OHNHADJM_03842, OHNHADJM_01568, OHNHADJM_01569, OHNHADJM_01567, OHNHADJM_01566, OHNHADJM_00884, OHNHADJM_00885, OHNHADJM_00883, OHNHADJM_00035, OHNHADJM_00033, OHNHADJM_04111, OHNHADJM_03480, OHNHADJM_03479, OHNHADJM_01581, OHNHADJM_01582, OHNHADJM_00968, OHNHADJM_00967, OHNHADJM_01848, OHNHADJM_01849, OHNHADJM_03867, OHNHADJM_03859, OHNHADJM_03861, OHNHADJM_03863, OHNHADJM_03862, OHNHADJM_03860, OHNHADJM_03866, OHNHADJM_03864, OHNHADJM_03865, OHNHADJM_00123, OHNHADJM_00826, OHNHADJM_00952, OHNHADJM_00953, OHNHADJM_00951, OHNHADJM_03100, OHNHADJM_03103, OHNHADJM_03102, OHNHADJM_03101, OHNHADJM_00957, OHNHADJM_00958, OHNHADJM_00721, OHNHADJM_00720, OHNHADJM_00722, OHNHADJM_00348, OHNHADJM_00350, OHNHADJM_00349, OHNHADJM_03734, OHNHADJM_03138, OHNHADJM_02491, OHNHADJM_02164, OHNHADJM_03139, OHNHADJM_02727, OHNHADJM_02728, OHNHADJM_02729, OHNHADJM_02725, OHNHADJM_02726, OHNHADJM_02724, OHNHADJM_00460, OHNHADJM_00459, OHNHADJM_00457, OHNHADJM_00458, OHNHADJM_00710, OHNHADJM_00711, OHNHADJM_00712, OHNHADJM_00713, OHNHADJM_02899, OHNHADJM_02305, OHNHADJM_02303, OHNHADJM_02310, OHNHADJM_02308, OHNHADJM_02304, OHNHADJM_02314, OHNHADJM_02302, OHNHADJM_02313, OHNHADJM_02309, OHNHADJM_02307, OHNHADJM_02312, OHNHADJM_02306, OHNHADJM_02311, OHNHADJM_00034, OHNHADJM_00036, OHNHADJM_04038, OHNHADJM_04040, OHNHADJM_04037, OHNHADJM_01499, OHNHADJM_01502, OHNHADJM_01501